EMBL GEMs Oceanobacillus picturae S1: Glutamate metabolism
Organism: Oceanobacillus picturae S1
5 reactions and 6 genes.
The model file names no subsystems; reactions are grouped by the subsystem or pathway that their identifiers have in BiGG, VMH, KEGG or MetaCyc, so a group may be only a fragment of its pathway.

- ATP + L-Glutamate + Ammonium -> ADP + L-Glutamine + H+ + Phosphate in the cytosol. Glutamine synthetase (EC 6.3.1.2), encoded by WP_036572965.1.
- L-Glutamine + H2O -> L-Glutamate + Ammonium in the cytosol. Glutaminase (EC 6.3.5.5), encoded by WP_036577425.1.
- L-Glutamate + H2O + Nicotinamide adenine dinucleotide -> 2-Oxoglutarate + H+ + Nicotinamide adenine dinucleotide - reduced + Ammonium in the cytosol. Glutamate dehydrogenase  NAD (EC 1.4.1.4), encoded by WP_036572781.1 or WP_036573458.1.
- L-Glutamate + H2O + Nicotinamide adenine dinucleotide phosphate <-> 2-Oxoglutarate + H+ + Nicotinamide adenine dinucleotide phosphate - reduced + Ammonium in the cytosol. Glutamate dehydrogenase (NADP) (EC 1.4.1.4), encoded by WP_036573458.1.
- 2-Oxoglutarate + L-Glutamine + H+ + Nicotinamide adenine dinucleotide phosphate - reduced -> 2 L-Glutamate + Nicotinamide adenine dinucleotide phosphate in the cytosol. Glutamate synthase (NADPH) (EC 1.4.1.13), encoded by WP_036577708.1 and WP_036577709.1.

Genes: WP_036572965.1, WP_036572781.1, WP_036573458.1, WP_036577425.1, WP_036577708.1, WP_036577709.1